Xenobiotics metabolism in Pseudomonas aeruginosa PA21 ST175
Subsystem of AGORA2 Pseudomonas aeruginosa PA21 ST175, a genome-scale metabolic model of Pseudomonas aeruginosa PA21 ST175, version 2.01. It holds 60 reactions and 71 genes.
Reactions are grouped by the subsystem they have in other AGORA2 strains.

reaction | equation | compartment | EC | gene rule | PMID
ACTNT: Atrazine: acetone transferase | 2 Atrazine + O2 <-> 2 Acetone + 2 Deisopropylatrazine | cytoplasm | - | WP_003083349.1 | -
DEAMO: Deethylatrazine monooxygenase | 2 Deethylatrazine + O2 <-> 2 Acetone + 2 Deisopropyldeethylatrazine | cytoplasm | - | WP_003083349.1 | -
DIPAMO: Deisopropylatrazine monooxygenase | 2 Deisopropylatrazine + O2 <-> 2 Acetaldehyde + 2 Deisopropyldeethylatrazine | cytoplasm | - | WP_003083349.1 | -
DEAMT: Atrazine: Deethylatrazine methyltransferase | 2 Atrazine + O2 <-> 2 Acetaldehyde + 2 Deethylatrazine | cytoplasm | - | WP_003083349.1 | -
APOR: alcophosphamide:NAD+ oxidoreductase | Aldophosphamide + proton + Nicotinamide adenine dinucleotide - reduced <-> Alcophosphamide + Nicotinamide adenine dinucleotide | cytoplasm | - | H123_RS19390 or H123_RS02480 or WP_003158928.1 or WP_003100057.1 or WP_003101300.1 or H123_RS25925 or WP_003120138.1 or H123_RS10495 or H123_RS29985 or WP_003101834.1 or H123_RS28755 | -
BOCLUH: N(alpha)-Benzyloxycarbonyl-L-leucine urethanehydrolase | N(alpha)-Benzyloxycarbonyl-L-leucine + Water + proton <-> Hydroxymethylbenzene|Phenylcarbinol|Phenylmethanol|Benzenemethanol|alpha-Hydroxytoluene|Benzyl alcohol + Carbon dioxide + L-leucine | cytoplasm | - | H123_RS09990 or WP_003095940.1 | -
TFDXNOR: toluene, ferredoxin:oxygen oxidoreductase | Hydroxymethylbenzene|Phenylcarbinol|Phenylmethanol|Benzenemethanol|alpha-Hydroxytoluene|Benzyl alcohol + Oxidized ferredoxin + Water <-> Reduced ferredoxin + O2 + Toluene | cytoplasm | - | WP_003083349.1 | -
CBZALDDH: 2-carboxybenzaldehyde dehydrogenase | Water + Nicotinamide adenine dinucleotide + o-Formylbenzoic acid <-> 2 proton + Nicotinamide adenine dinucleotide - reduced + Phthalate | cytoplasm | - | WP_003104205.1 or WP_003104203.1 or H123_RS27355 or H123_RS05945 | -
HOHDNTH: 2-Hydroxy-6-oxo-6-(2-carboxyphenyl)-hexa-2,4-dienoate hydrolase | 2-Hydroxy-6-oxo-6-(2-carboxyphenyl)-hexa-2,4-dienoate + Water <-> proton + 2-Oxopent-4-enoate + Phthalate | cytoplasm | - | H123_RS20685 | -
HOAPHDBH: 2-Hydroxy-6-oxo-(2-aminophenyl)-hexa-2,4-dienoate benzoylhydrolase | 2-Hydroxy-6-oxo-(2-aminophenyl)-hexa-2,4-dienoate + Water <-> anthranilate + proton + 2-Oxopent-4-enoate | cytoplasm | - | H123_RS20685 | -
HOODAH: 2-Hydroxy-6-oxo-octa-2,4-dienoate acylhydrolase | 2-Hydroxy-6-oxo-octa-2,4-dienoate + Water <-> proton + 2-Oxopent-4-enoate + Propionate | cytoplasm | - | H123_RS20685 | -
CHAOR: Cyclohexylamine:oxygen oxidoreductase (deaminating) | Cyclohexylamine + Water + O2 -> Cyclohexanone + Hydrogen peroxide + Ammonium | cytoplasm | - | H123_RS19895 or WP_003101954.1 | -
HCHACHL: (1-Hydroxycyclohexan-1-yl)acetyl-CoA cyclohexanone-lyase | (1-Hydroxycyclohexan-1-yl)acetyl-CoA <-> Acetyl-CoA + Cyclohexanone + proton | cytoplasm | - | H123_RS02185 | -
CHLAT: Acetyl-CoA:chloramphenicol O3-acetyltransferase | Acetyl-CoA + Chloramphenicol <-> Chloramphenicol 3-acetate + Coenzyme A | cytoplasm | - | H123_RS13180 or WP_003084535.1 | -
CHDAH: cyclohexane-1,2-dione acylhydrolase (decyclizing) | 6-Oxohexanoate + proton <-> Cyclohexan-1,2-dione + Water | cytoplasm | - | H123_RS17425 or H123_RS30070 or WP_003100400.1 | -
CHNZALDL: Cyanohydrin benzaldehyde-lyase | Cyanohydrin <-> hydrogen cyanide + Ketone | cytoplasm | - | WP_003091412.1 | -
CHXNR: Cyclohexane Reductase (NADH) | Cyclohexane + proton + Nicotinamide adenine dinucleotide - reduced + O2 -> Cyclohexanol + Water + Nicotinamide adenine dinucleotide | cytoplasm | - | WP_003083349.1 | -
CIAH: cyclic-imide amidohydrolase (decyclicizing) | Water + 2,5-Pyrroledione <-> proton + Maleamate | cytoplasm | - | H123_RS13440 | -
CLCMBCT: cis-2-Chloro-4-carboxymethylenebut-2-en-1,4-olide cis-trans-isomerase | cis-2-Chlorodienelactone <-> trans-2-Chlorodienelactone | cytoplasm | - | WP_003100402.1 or H123_RS30065 or H123_RS17435 | -
CLPHOR: 4-chlorophenol,NADPH:oxygen oxidoreductase (6-hydroxylating) | proton + Nicotinamide adenine dinucleotide phosphate - reduced + O2 + Parachlorophenol -> 4-Chlorocatechol + Water + Nicotinamide adenine dinucleotide phosphate | cytoplasm | - | H123_RS07135 or H123_RS21600 | -
CLPOR: cis-3-Chloro-2-propene-1-ol:NAD+ oxidoreductase | cis-3-Chloro-2-propene-1-ol + Nicotinamide adenine dinucleotide <-> cis-3-Chloroallyl aldehyde + proton + Nicotinamide adenine dinucleotide - reduced | cytoplasm | - | H123_RS29985 or WP_003101834.1 or H123_RS28755 or H123_RS25925 or WP_003120138.1 or H123_RS10495 or WP_003101300.1 or H123_RS19390 or WP_003100057.1 or WP_003158928.1 or H123_RS02480 | -
CPALDOR: citalopram aldehyde:oxygen oxidoreductase | Citalopram aldehyde + Water + O2 -> Citalopram propionic acid + Hydrogen peroxide + proton | cytoplasm | - | WP_003102738.1 or WP_003106770.1 or WP_003102357.1 | -
DCAMT: Malonyl-CoA:3,4-dichloroaniline N-malonyltransferase | 3,4-Dichloroaniline + Malonyl-CoA <-> N-(3,4-Dichlorophenyl)-malonamate + Coenzyme A | cytoplasm | - | H123_RS23095 | -
DCMTHCL: Dichloromethane chloride-lyase (chloride-hydrolysing) | Dichloromethane + Water <-> 2 Hydrochloric Acid + formaldehyde | cytoplasm | - | WP_003146599.1 or WP_003158710.1 or H123_RS03880 or H123_RS26995 or H123_RS06430 or H123_RS10610 | -
FALDOR: formaldehyde:NAD+ oxidoreductase (mycothiol-formylating) | formaldehyde + Mycothiol + Nicotinamide adenine dinucleotide <-> proton + Nicotinamide adenine dinucleotide - reduced + S-Formylmycothiol | cytoplasm | - | H123_RS27355 or WP_003104203.1 or H123_RS05945 or WP_003104205.1 | -
DCPOR: 2,4-dichlorophenol,NADPH:oxygen oxidoreductase(6-hydroxylating) | 2,4-Dichlorophenol + proton + Nicotinamide adenine dinucleotide phosphate - reduced + O2 -> 3,5-Dichlorocatechol + Water + Nicotinamide adenine dinucleotide phosphate | cytoplasm | - | H123_RS21600 or H123_RS07135 | -
DHAPOR: 2,4-dihydroxyacetophenone oxidoreductase (C-C-bond-cleaving) | 2,4-Dihydroxyacetophenone + O2 <-> 4-hydroxybenzoate + Formate + 2 proton | cytoplasm | - | H123_RS26330 or WP_003093399.1 | -
DHFUAH: 5,6-dihydro-5-fluorouracil amidohydrolase | 5,6-Dihydro-5-fluorouracil + Water <-> alpha-Fluoro-beta-ureidopropionic acid + proton | cytoplasm | - | H123_RS26385 or H123_RS18945 | -
DOFCAH: 5-deoxy-5-fluorocytidine aminohydrolase | 5-Deoxy-5-fluorocytidine + Water + proton <-> 5-Deoxy-5-fluorouridine + Ammonium | cytoplasm | - | H123_RS08455 | -
FUMNPRT: 5-fluorouridine monophosphate:diphosphate phospho-alpha-D-ribosyl-transferase | 5-Fluorouracil + proton + 5-Phospho-alpha-D-ribose 1-diphosphate <-> 5-Fluorouridine monophosphate + Diphosphate | cytoplasm | - | H123_RS27400 or WP_003091383.1 | -
GEMPPT: ATP:guanidinoethyyl-methyl-phosphate phosphotransferase | ATP + Guanidinoethyl methyl phosphate <-> ADP + proton + N-Phosphoguanidinoethyl methyl phosphate | cytoplasm | - | H123_RS10775 | -
HMR_7038: Trichloroethanol:NAD+ Oxidoreductase | Chloral Hydrate + proton + Nicotinamide adenine dinucleotide - reduced -> Trichloroethanol + Water + Nicotinamide adenine dinucleotide | cytoplasm | 1.1.1.1 | WP_003101300.1 or WP_003158928.1 or H123_RS02480 or WP_003100057.1 or H123_RS19390 or H123_RS28755 or WP_003101834.1 or H123_RS29985 or H123_RS10495 or WP_003120138.1 or H123_RS25925 | -
HMSALDOR: 4-Hydroxymethylsalicylaldehyde: NAD+ Oxidoreductase | 2-Hydroxy-4-hydroxymethyl-benzaldehyde + Water + Nicotinamide adenine dinucleotide <-> 4-Hydroxymethylsalicylate + 2 proton + Nicotinamide adenine dinucleotide - reduced | cytoplasm | - | WP_003104205.1 or WP_003104203.1 or H123_RS27355 or H123_RS05945 | -
HNALDOR: 1-Hydroxy-2-naphthaldehyde: NAD+ Oxidoreductase | 1-Hydroxy-2-naphthaldehyde + Water + Nicotinamide adenine dinucleotide <-> 1-Hydroxy-2-naphthoate + 2 proton + Nicotinamide adenine dinucleotide - reduced | cytoplasm | - | WP_003104205.1 or H123_RS05945 or H123_RS27355 or WP_003104203.1 | -
HOCHCCOAH: 2-hydroxy-6-oxocyclohexane-1-carbonyl-CoA hydrolase (decyclizing) | 6-Oxo-2-hydroxycyclohexane-1-carboxyl-CoA + Water <-> 3-Hydroxypimelyl-CoA + proton | cytoplasm | - | H123_RS04415 or WP_003098562.1 | -
OCHCCOAH: 6-oxocyclohex-1-ene-1-carbonyl-CoA hydrolase (decyclizing) | 6-Ketoxycyclohex-1-ene-1-carboxyl-CoA + 2 Water <-> 3-Hydroxypimelyl-CoA + proton | cytoplasm | - | H123_RS20685 | -
HPTHOOR: 4-hydroxy-5-phenyltetrahydro-1,3-oxazin-2-one:NAD+ oxidoreductase | 4-Hydroxy-5-phenyltetrahydro-1,3-oxazin-2-one + Nicotinamide adenine dinucleotide <-> 5-Phenyl-1,3-oxazinane-2,4-dione + proton + Nicotinamide adenine dinucleotide - reduced | cytoplasm | - | H123_RS10495 or WP_003120138.1 or H123_RS25925 or H123_RS28755 or WP_003101834.1 or H123_RS29985 or WP_003158928.1 or H123_RS02480 or WP_003100057.1 or H123_RS19390 or WP_003101300.1 | -
IPBET: 3-Isopropylbut-3-enoyl-CoA thioesterase | 3-Isopropylbut-3-enoyl-CoA + Water <-> 3-Isopropylbut-3-enoic acid + Coenzyme A + 2 proton | cytoplasm | - | H123_RS04415 or WP_003098562.1 | -
IPOCHCCOAH: 4-Isopropenyl-2-oxy-cyclohexanecarboxyl-CoA Hydrolase | 4-Isopropenyl-2-ketocyclohexane-1-carboxyl-CoA + Water <-> 3-Isopropenylpimelyl-CoA + proton | cytoplasm | - | H123_RS20685 | -
KCHCCOAH: 2-Ketocyclohexane-1-carboxyl-CoA Hydrolase | 2-Oxocyclohexane-1-carbonyl-CoA + Water <-> 2 proton + Pimeloyl-CoA | cytoplasm | - | H123_RS04415 or WP_003098562.1 | -
MDOCPPT: ATP:5-methyldeoxycytidine-5-phosphate phosphotransferase | ATP + Deoxy-5-methylcytidylate <-> 5-Methyldeoxycytidine diphosphate + ADP | cytoplasm | - | WP_003092391.1 | -
MDUAH: Methylenediurea aminohydrolase | 2 Water + 2 proton + Methylenediurea <-> Carbon dioxide + N-(Hydroxymethyl)urea + 2 Ammonium | cytoplasm | - | H123_RS06605 or WP_003100125.1 | -
MLDUAH: Methylenediurea aminohydrolase | Water + Methylenediurea <-> N-(Carboxyaminomethyl)urea + Ammonium | cytoplasm | - | H123_RS06605 or WP_003100125.1 | -
MSALDOR: 3-Methylsalicylaldehyde: NAD+ Oxidoreductase | Water + 2-Hydroxy-3-methylbenzaldehyde + Nicotinamide adenine dinucleotide <-> 3-Methylsalicylate + 2 proton + Nicotinamide adenine dinucleotide - reduced | cytoplasm | - | H123_RS05945 or WP_003104203.1 or H123_RS27355 or WP_003104205.1 | -
NMCNRFOR: narbomycin,reduced ferredoxin:oxygen oxidoreductase (pikromycin-forming) | proton + Nicotinamide adenine dinucleotide phosphate - reduced + Narbomycin + O2 -> Water + Nicotinamide adenine dinucleotide phosphate + Pikromycin | cytoplasm | - | WP_003106164.1 | -
NPTHALDOR: 1-Naphthaldehyde: NAD+ Oxidoreductase | 1-Naphthaldehyde + Water + Nicotinamide adenine dinucleotide <-> alpha-Naphthoic acid + 2 proton + Nicotinamide adenine dinucleotide - reduced | cytoplasm | - | WP_003104205.1 or H123_RS05945 or WP_003104203.1 or H123_RS27355 | -
NPTHLTOR: 2-Naphthaldehyde: NAD+ Oxidoreductase | 2-Naphthaldehyde + Water + Nicotinamide adenine dinucleotide <-> beta-Naphthoic acid + 2 proton + Nicotinamide adenine dinucleotide - reduced | cytoplasm | - | WP_003104205.1 or H123_RS05945 or WP_003104203.1 or H123_RS27355 | -
NQNLNOR: NADH:4-nitroquinoline-N-oxide oxidoreductase | 4-Nitroquinoline 1-oxide + 2 proton + 2 Nicotinamide adenine dinucleotide - reduced <-> 4-Hydroxyaminoquinoline N-oxide + Water + 2 Nicotinamide adenine dinucleotide | cytoplasm | - | H123_RS05500 | -
NQOOR: NADPH:4-nitroquinoline-N-oxide oxidoreductase | 4-Nitroquinoline 1-oxide + 2 proton + 2 Nicotinamide adenine dinucleotide phosphate - reduced <-> 4-Hydroxyaminoquinoline N-oxide + Water + 2 Nicotinamide adenine dinucleotide phosphate | cytoplasm | - | H123_RS05500 | -
OHTCOTH: 6-Oxo-2-hydroxy-7-(4-chlorophenyl)-3,8,8-trichloroocta-2E,4E,7E-trienoate hydrolase | 6-Oxo-2-hydroxy-7-(4-chlorophenyl)-3,8,8-trichloroocta-2E,4E,7E- trienoate + Water <-> 2-(4-Chlorophenyl)-3,3-dichloropropenoate + proton + 2-Hydroxy-3-chloropenta-2,4-dienoate | cytoplasm | - | H123_RS20685 | -
PCNH: Penicillin hydrolase | Water + Penicillin <-> proton + Penicilloic acid | cytoplasm | - | H123_RS18945 or H123_RS26385 | -
PENTAMH: Pentanamide amidohydrolase | Water + Pentanamide <-> Valeric Acid + Ammonium | cytoplasm | - | WP_003105457.1 or WP_003103323.1 or WP_003158694.1 or WP_003103324.1 or WP_003102104.1 or WP_003105455.1 | -
PNCLNH: Penicillin G Hydrolase | Water + Penicillin G -> Benzylpenicilloic acid + proton | cytoplasm | - | H123_RS26385 or H123_RS18945 | -
POXNH: Paraoxon Hydrolase | Water + Paraoxon <-> 4-nitrophenolate + Diethylphosphoric acid + proton | cytoplasm | - | WP_003100114.1 or H123_RS06725 | -
PTHNH: Parathion Hydrolase | Water + Parathion <-> 4-nitrophenolate + Diethylthiophosphoric acid + proton | cytoplasm | - | H123_RS06725 or WP_003100114.1 | -
PPDMCOR: 2-phenyl-1,3-propanediol monocarbamate:NAD+ oxidoreductase | 2-Phenyl-1,3-propanediol monocarbamate + Nicotinamide adenine dinucleotide <-> 3-Carbamoyl-2-phenylpropionaldehyde + proton + Nicotinamide adenine dinucleotide - reduced | cytoplasm | - | H123_RS29985 or H123_RS28755 or WP_003101834.1 or WP_003120138.1 or H123_RS25925 or H123_RS10495 or WP_003101300.1 or H123_RS19390 or WP_003158928.1 or WP_003100057.1 or H123_RS02480 | -
SOI: Styrene-oxide isomerase | Styrene oxide <-> phenylacetaldehyde | cytoplasm | - | WP_003107929.1 | -
TCLPOR: trans-3-Chloro-2-propene-1-ol:NAD+ oxidoreductase | Nicotinamide adenine dinucleotide + trans-3-Chloro-2-propene-1-ol <-> proton + Nicotinamide adenine dinucleotide - reduced + trans-3-Chloroallyl aldehyde | cytoplasm | - | WP_003101300.1 or H123_RS19390 or WP_003158928.1 or WP_003100057.1 or H123_RS02480 or H123_RS29985 or WP_003101834.1 or H123_RS28755 or H123_RS25925 or WP_003120138.1 or H123_RS10495 | -
TIMNPOR: 6-thioinosine 5-monophosphate:NAD+ oxidoreductase | 6-Thioinosine 5-monophosphate + Water + Nicotinamide adenine dinucleotide <-> 6-Thioxanthine 5-monophosphate + proton + Nicotinamide adenine dinucleotide - reduced | cytoplasm | - | WP_003092702.1 | -
VMCNPT: ATP:viomycin O-phosphotransferase | ATP + Viomycin <-> ADP + proton + O-Phosphoviomycin | cytoplasm | - | H123_RS04540 or WP_003092226.1 | -

Genes: WP_003083349.1, H123_RS19390, H123_RS02480, WP_003158928.1, WP_003100057.1, WP_003101300.1, H123_RS25925, WP_003120138.1, H123_RS10495, H123_RS29985, WP_003101834.1, H123_RS28755, H123_RS09990, WP_003095940.1, WP_003104205.1, WP_003104203.1, H123_RS27355, H123_RS05945, H123_RS19895, WP_003101954.1, H123_RS17425, H123_RS30070, WP_003100400.1, H123_RS13180, WP_003084535.1, WP_003091412.1, H123_RS13440, WP_003100402.1, H123_RS30065, H123_RS17435, H123_RS07135, H123_RS21600, WP_003102738.1, WP_003106770.1, WP_003102357.1, H123_RS23095, WP_003146599.1, WP_003158710.1, H123_RS03880, H123_RS26995, H123_RS06430, H123_RS10610, H123_RS26330, WP_003093399.1, H123_RS26385, H123_RS18945, H123_RS08455, H123_RS27400, WP_003091383.1, H123_RS10775, H123_RS02185, H123_RS20685, H123_RS04415, WP_003098562.1, WP_003092391.1, H123_RS06605, WP_003100125.1, WP_003106164.1, H123_RS05500, WP_003105457.1, WP_003103323.1, WP_003158694.1, WP_003103324.1, WP_003102104.1, WP_003105455.1, WP_003100114.1, H123_RS06725, WP_003107929.1, WP_003092702.1, H123_RS04540, WP_003092226.1